One subsystem of 180332.6 (emmamglass/ProbioticsAndWomensHealth), a genome-scale metabolic model of Robinsoniella peoriensis: 17 reactions and 30 genes.
The model file names no subsystems; reactions are grouped by the subsystem or pathway that their identifiers have in BiGG, VMH, KEGG or MetaCyc, so a group may be only a fragment of its pathway.
Gene identifiers with a prefix, such as afs:AFR_33235, appear to be sequence matches in KEGG and can belong to other species.

reaction | equation | compartment | EC | gene rule | PMID
Rxnbwi-19.X | ATP + NAD ⇌ NADP + ADP + H+ | cytosol | 2.7.1.23 | afs:AFR_33235 or bhan:CGC63_10650 | -
NAD diphosphatase | H2O + NAD → AMP + 2 H+ + Nicotinamide ribonucleotide | cytosol | 3.6.1.22, 3.6.1.9 | mmet:MCMEM_0272 or rto:RTO_05440 or obt:OPIT5_17710 | -
Nicotinamide ribonucleotide phosphohydrolase | Nicotinamide ribonucleotide + H2O ⇌ Phosphate + N-Ribosylnicotinamide | cytosol | 3.1.3.5 | elm:ELI_2095 or gpa:GPA_27650 or bana:BARAN1_0251 or css:Cst_c08990 or cpro:CPRO_08000 | -
N-Ribosylnicotinamide:orthophosphate ribosyltransferase | N-Ribosylnicotinamide + Phosphate ⇌ Nicotinamide + H+ + Ribose 1-phosphate | cytosol | 2.4.2.1 | cpy:Cphy_2032 | -
Nicotinamidase | H2O + Nicotinamide ⇌ NH3 + Niacin | cytosol | 3.5.1.19, 3.5.1.4 | acel:acsn021_10360 or gfe:Gferi_26155 | -
Nicotinate D-ribonucleoside:orthophosphate ribosyltransferase | Nicotinate D-ribonucleoside + Phosphate ⇌ Niacin + H+ + Ribose 1-phosphate | cytosol | 2.4.2.1 | cpy:Cphy_2032 | -
Nicotinate Phosphoribosyltransferase | PPi + Nicotinate ribonucleotide ⇌ PRPP + Niacin | cytosol | 2.4.2.11 | byl:A4V09_19255 or aaxa:NCTC10138_01451 | -
N-ribosylnicotinamide ribohydrolase | H2O + N-Ribosylnicotinamide → H+ + Nicotinamide + beta-D-Ribofuranose | cytosol | 3.2.2.-, 3.2.2.1 | rgn:RGna_04800 or anr:Ana3638_09540 or gvh:HMPREF9231_0670 or plen:EIM92_05125 or acel:acsn021_08320 or crs:FQB35_12040 | -
Atp:Nicotinamide-Nucleotide Adenylyltransferase, Nucleus | ATP + Nicotinamide ribonucleotide ⇌ NAD + PPi | cytosol | 2.7.7.1, 2.7.7.18 | bpro:PMF13cell1_03996 or bfi:CIY_18840 or mul:MUL_3692 | -
Nicotinamide-D-ribonucleotide amidohydrolase | H2O + Nicotinamide ribonucleotide ⇌ NH3 + Nicotinate ribonucleotide | cytosol | 3.5.1.42 | csh:Closa_1951 | -
Nicotinate D-ribonucleotide phosphohydrolase | Nicotinate ribonucleotide + H2O → Phosphate + Nicotinate D-ribonucleoside | cytosol | 3.1.3.5 | elm:ELI_2095 or gpa:GPA_27650 or bana:BARAN1_0251 or css:Cst_c08990 or cpro:CPRO_08000 | -
Deamino-NAD+ nucleotidohydrolase | Deamido-NAD + H2O ⇌ AMP + 2 H+ + Nicotinate ribonucleotide | cytosol | 3.6.1.22, 3.6.1.9 | mmet:MCMEM_0272 or rto:RTO_05440 or obt:OPIT5_17710 | -
Atp:Nicotinamide-Nucleotide Adenylyltransferase, Nucleus | ATP + Nicotinate ribonucleotide → PPi + Deamido-NAD | cytosol | 2.7.7.1, 2.7.7.18 | bpro:PMF13cell1_03996 or bfi:CIY_18840 or mul:MUL_3692 | -
Nad(+) Synthase (Glutamine-Hydrolysing) | H2O + ATP + L-Glutamine + Deamido-NAD → NAD + PPi + AMP + L-Glutamate + 2 H+ | cytosol | 6.3.5.1 | bpro:PMF13cell1_01828 | -
L-Aspartate Oxidase | O2 + L-Aspartate → H2O2 + Iminoaspartate | cytosol | 1.4.3.16 | csci:HDCHBGLK_00178 | -
Quinolinate Synthase | Iminoaspartate + Glycerone-phosphate → Quinolinate + 2 H2O + Phosphate + H+ | cytosol | 2.5.1.72 | pxv:FXF36_08280 or rho:RHOM_14835 | -
2,5-Dihydroxypyridine:Oxygen 5,6-Oxidoreductase | 2,5-Dihydroxypyridine + O2 → N-Formyl maleamic acid + H+ | cytosol | 1.13.11.9 | has:Halsa_0295 | -

Subsystem: Nicotinate and nicotinamide metabolism